NAD metabolism in Lactobacillus ruminis SPM0211
Subsystem of AGORA2 Lactobacillus ruminis SPM0211, a genome-scale metabolic model of Lactobacillus ruminis SPM0211, version 2.01. It holds 15 reactions and 16 genes.
Reactions are grouped by the subsystem they have in other AGORA2 strains.

1. L-aspartate oxidase (ASPO1), EC 1.4.3.16
   L-aspartate + H2O + O2 -> Hydrogen peroxide + Ammonium + Oxaloacetate  (cytoplasm)
   Genes: WP_035171904.1 or LRU_RS08845
   MetaNetX MNXR81763

2. L-aspartate oxidase (ASPO5), EC 1.4.3.16
   L-aspartate + Fumarate -> H+ + Iminoaspartate + Succinate  (cytoplasm)

3. quinolinate synthase (QULNS), EC 4.1.99.-
   Dihydroxyacetone phosphate + Iminoaspartate -> 2 H2O + phosphate + quinolinate(2-)  (cytoplasm)
   Genes: 1040964.3.1890.peg
   MetaNetX MNXR84092

4. Nicotinate-Nucleotide Diphosphorylase (Carboxylating) (NNDPR), EC 2.4.2.19
   2 H+ + 5-Phospho-alpha-D-ribose 1-diphosphate + quinolinate(2-) -> CO2 + Nicotinate D-ribonucleotide + Diphosphate  (cytoplasm)
   Genes: 1040964.3.1888.peg or 1040964.3.244.peg
   Rhea 12736; KEGG R03348; MetaNetX MNXR101980

5. Nicotinate-Nucleotide Adenylyltransferase (NNATr), EC 2.7.7.1, 2.7.7.18
   ATP + H+ + Nicotinate D-ribonucleotide -> Deamino-NAD+ + Diphosphate  (cytoplasm)
   Genes: 1040964.3.141.peg
   Rhea 22863; KEGG R03005; MetaNetX MNXR101978

6. NAD synthase (nh3) (NADS1), EC 6.3.1.5, 6.3.5.1
   ATP + Deamino-NAD+ + Ammonium -> AMP + H+ + NAD+ + Diphosphate  (cytoplasm)
   Genes: 1040964.3.2211.peg
   Rhea 21191; KEGG R00189; MetaNetX MNXR101897

7. NAD Synthase (Glutamine-Hydrolysing) (NADS2), EC 6.3.5.1
   ATP + Deamino-NAD+ + L-glutamine + H2O -> AMP + L-glutamate + H+ + NAD+ + Diphosphate  (cytoplasm)
   Genes: WP_003693649.1
   Rhea 24387; KEGG R00257; MetaNetX MNXR97678

8. Nicotinate-nucleotide dimethylbenzimidazole phosphoribosyltransferase (NNDMBRT), EC 2.4.2.21
   5,6-Dimethylbenzimidazole + Nicotinate D-ribonucleotide -> N1-(5-Phospho-alpha-D-ribosyl)-5,6-dimethylbenzimidazole + H+ + Nicotinate  (cytoplasm)
   MetaNetX MNXR3837

9. NAPRTase (NAPRT), EC 2.4.2.11
   H+ + Nicotinate + 5-Phospho-alpha-D-ribose 1-diphosphate -> Nicotinate D-ribonucleotide + Diphosphate  (cytoplasm)
   Genes: WP_003695798.1 or LRU_RS06825
   MetaNetX MNXR101910

10. L-aspartate oxidase (ASPO6), EC 1.4.3.16
   L-aspartate + O2 -> Hydrogen peroxide + H+ + Iminoaspartate  (cytoplasm)
   Genes: 1040964.3.1889.peg
   MetaNetX MNXR81767

11. NAD Kinase (NADK), EC 2.7.1.23
   ATP + NAD+ -> ADP + H+ + NADP+  (cytoplasm)
   Genes: WP_003693569.1 or LRU_RS00220
   Rhea 18632; KEGG R00104; MetaNetX MNXR101882

12. NAD kinase (dTTP) (NADK2), EC 2.7.1.23
   dTTP + NAD+ -> dTDP + H+ + NADP+  (cytoplasm)
   Genes: WP_003693569.1 or LRU_RS00220
   MetaNetX MNXR94325

13. nicotinamide-nucleotide adenylyltransferase (NMNAT), EC 2.7.7.1, 2.7.7.18
   ATP + H+ + NMN -> NAD+ + Diphosphate  (cytoplasm)
   Genes: LRU_RS00740
   Rhea 21363; KEGG R00137; MetaNetX MNXR95841

14. NMN phosphatase (NMNPH), EC 3.1.3.2
   ADP + H+ + NMN -> ATP + N-Ribosylnicotinamide  (cytoplasm)
   Genes: LRU_RS01065
   MetaNetX MNXR4644

15. nicotinamidase (NNAM), EC 3.5.1.19
   H2O + Nicotinamide -> Nicotinate + Ammonium  (cytoplasm)
   Genes: LRU_RS10300
   MetaNetX MNXR83458

Genes: WP_035171904.1, LRU_RS08845, 1040964.3.1889.peg, WP_003693569.1, LRU_RS00220, 1040964.3.2211.peg, WP_003693649.1, WP_003695798.1, LRU_RS06825, LRU_RS00740, LRU_RS01065, LRU_RS10300, 1040964.3.141.peg, 1040964.3.1888.peg, 1040964.3.244.peg, 1040964.3.1890.peg